Pathway: Metabolic pathways - Chryseobacterium sp. C-71 (part 4 of 6)
KEGG pathway ctur01100
Organism: Chryseobacterium sp. C-71 (Prokaryotes > Bacteria > Bacteroidota > Chryseobacterium)
Projected from a reference pathway through KEGG orthologs, so not all of it need apply to this organism.

Guanine ribonucleotide degradation, GMP => Urate (module M00959, partly present):
4) Xanthine <=> Urate. Reaction R02103 (LNP04_01240, LNP04_01235, LNP04_01230), as in step 7 of module M00958.

UDP-MurNAc biosynthesis, anhMurNAc => UDP-MurNAc (module M00996, partly present):
1) 1,6-Anhydro-N-acetyl-beta-muramate <=> N-Acetylmuramic acid 6-phosphate. ATP + 1,6-Anhydro-N-acetyl-beta-muramate + H2O <=> ADP + N-Acetylmuramic acid 6-phosphate (R12755, EC 2.7.1.170). Catalysed by anhydro-N-acetylmuramic acid kinase: LNP04_16455.
2) N-Acetylmuramic acid 6-phosphate <=> N-Acetylmuramate. Reaction R11785. No gene is listed for this step.
3) N-Acetylmuramate <=> N-Acetylmuramic acid alpha-1-phosphate. N-Acetylmuramate + ATP <=> N-Acetylmuramic acid alpha-1-phosphate + ADP (R11024, EC 2.7.1.221). Catalysed by N-acetylmuramate 1-kinase: LNP04_12615.
4) N-Acetylmuramic acid alpha-1-phosphate <=> UDP-N-acetylmuramate. N-Acetylmuramic acid alpha-1-phosphate + UTP <=> UDP-N-acetylmuramate + Diphosphate (R11025, EC 2.7.7.99). Catalysed by N-acetyl-alpha-D-muramate 1-phosphate uridylyltransferase: LNP04_12600.

Serine biosynthesis, glycerate-3P => serine (module M00020, partly present):
1) 3-Phospho-D-glycerate <=> 3-Phosphonooxypyruvate. 3-Phospho-D-glycerate + NAD+ <=> 3-Phosphonooxypyruvate + NADH + H+ (R01513, EC 1.1.1.95). Catalysed by D-3-phosphoglycerate dehydrogenase / 2-oxoglutarate reductase: LNP04_01425, LNP04_09795, LNP04_19420.
2) 3-Phosphonooxypyruvate <=> O-Phospho-L-serine. O-Phospho-L-serine + 2-Oxoglutarate <=> 3-Phosphonooxypyruvate + L-Glutamate (R04173, EC 2.6.1.52). Catalysed by phosphoserine aminotransferase: serC (LNP04_01430).
3) O-Phospho-L-serine <=> L-Serine. Reaction R00582. No gene is listed for this step.

Propanoyl-CoA metabolism, propanoyl-CoA => succinyl-CoA (module M00741, partly present):
1) Propanoyl-CoA <=> (S)-Methylmalonyl-CoA. Reaction R01859. No gene is listed for this step.
2) (S)-Methylmalonyl-CoA <=> (R)-Methylmalonyl-CoA. (R)-Methylmalonyl-CoA <=> (S)-Methylmalonyl-CoA (R02765, EC 5.1.99.1). Catalysed by methylmalonyl-CoA/ethylmalonyl-CoA epimerase: mce (LNP04_07140).
3) (R)-Methylmalonyl-CoA <=> Succinyl-CoA (R00833, EC 5.4.99.2). Catalysed by methylmalonyl-CoA mutase: LNP04_03095, scpA (LNP04_10165).

Glycogen degradation, glycogen => glucose-6P (module M00855, partly present):
1) Starch <=> D-Glucose 1-phosphate. Starch + Orthophosphate <=> Amylose + D-Glucose 1-phosphate (R02111, EC 2.4.1.1). Catalysed by glycogen phosphorylase: glgP (LNP04_15300); 4-alpha-glucanotransferase: LNP04_13840.
2) D-Glucose 1-phosphate <=> D-Glucose 6-phosphate (R08639, EC 5.4.2.2). Catalysed by phosphoglucomutase: LNP04_02810.

UDP-GalNAcA biosynthesis, UDP-GlcNAc => UDP-GalNAcA (module M01036, partly present):
1) UDP-N-acetyl-alpha-D-glucosamine <=> UDP-N-acetyl-2-amino-2-deoxy-D-glucuronate. UDP-N-acetyl-alpha-D-glucosamine + 2 NAD+ + H2O <=> UDP-N-acetyl-2-amino-2-deoxy-D-glucuronate + 2 NADH + 2 H+ (R00421, EC 1.1.1.136). Catalysed by UDP-N-acetyl-D-glucosamine/UDP-N-acetyl-D-galactosamine dehydrogenase: LNP04_00650, LNP04_06385.
2) UDP-N-acetyl-2-amino-2-deoxy-D-glucuronate <=> UDP-N-acetyl-D-galactosaminuronic acid. Reaction R08706. No gene is listed for this step.
3) From the substrate of step 1: UDP-N-acetyl-alpha-D-glucosamine <=> UDP-N-acetyl-D-galactosamine. Reaction R00418. No gene is listed for this step.
4) UDP-N-acetyl-D-galactosamine <=> UDP-N-acetyl-D-galactosaminuronic acid. UDP-N-acetyl-D-galactosamine + 2 NAD+ + H2O <=> UDP-N-acetyl-D-galactosaminuronic acid + 2 NADH + 2 H+ (R06894, EC 1.1.1.-). Catalysed by UDP-N-acetyl-D-glucosamine/UDP-N-acetyl-D-galactosamine dehydrogenase: LNP04_00650, LNP04_06385.

Zeaxanthin biosynthesis, lycopene => beta-carotene => zeaxanthin (module M01045, partly present):
1) Lycopene <=> gamma-Carotene. Reaction R05341. No gene is listed for this step.
2) gamma-Carotene <=> beta-Carotene. Reaction R03824. No gene is listed for this step.
3) beta-Carotene => beta-Cryptoxanthin. beta-Carotene + 2 Reduced ferredoxin + H+ + Oxygen <=> beta-Cryptoxanthin + 2 Oxidized ferredoxin + H2O (R07558, EC 1.14.15.24). Catalysed by beta-carotene 3-hydroxylase: LNP04_01270.
4) beta-Cryptoxanthin => Zeaxanthin. beta-Cryptoxanthin + 2 Reduced ferredoxin + H+ + Oxygen <=> Zeaxanthin + 2 Oxidized ferredoxin + H2O (R07559, EC 1.14.15.24). Catalysed by beta-carotene 3-hydroxylase: LNP04_01270.

Further reactions:
(S)-3-Hydroxyhexadecanoyl-CoA <=> 3-Oxopalmitoyl-CoA. (S)-3-Hydroxyhexadecanoyl-CoA + NAD+ <=> 3-Oxopalmitoyl-CoA + NADH + H+ (R04737, EC 1.1.1.35). Catalysed by 3-hydroxyacyl-CoA dehydrogenase: LNP04_02405.
3-Oxopalmitoyl-CoA <=> Tetradecanoyl-CoA + Acetyl-CoA. Tetradecanoyl-CoA + Acetyl-CoA <=> CoA + 3-Oxopalmitoyl-CoA (R03991, EC 2.3.1.16). Catalysed by acetyl-CoA acyltransferase: LNP04_02415.
(S)-3-Hydroxytetradecanoyl-CoA <=> 3-Oxotetradecanoyl-CoA. (S)-3-Hydroxytetradecanoyl-CoA + NAD+ <=> 3-Oxotetradecanoyl-CoA + NADH (R04739, EC 1.1.1.35). Catalysed by 3-hydroxyacyl-CoA dehydrogenase: LNP04_02405.
3-Oxotetradecanoyl-CoA <=> Lauroyl-CoA + Acetyl-CoA. Lauroyl-CoA + Acetyl-CoA <=> CoA + 3-Oxotetradecanoyl-CoA (R03858, EC 2.3.1.16). Catalysed by acetyl-CoA acyltransferase: LNP04_02415.
(S)-3-Hydroxydodecanoyl-CoA <=> 3-Oxododecanoyl-CoA. (S)-3-Hydroxydodecanoyl-CoA + NAD+ <=> 3-Oxododecanoyl-CoA + NADH + H+ (R04741, EC 1.1.1.35). Catalysed by 3-hydroxyacyl-CoA dehydrogenase: LNP04_02405.
3-Oxododecanoyl-CoA <=> Decanoyl-CoA + Acetyl-CoA. Decanoyl-CoA + Acetyl-CoA <=> CoA + 3-Oxododecanoyl-CoA (R04742, EC 2.3.1.16). Catalysed by acetyl-CoA acyltransferase: LNP04_02415.
(S)-Hydroxydecanoyl-CoA <=> 3-Oxodecanoyl-CoA. (S)-Hydroxydecanoyl-CoA + NAD+ <=> 3-Oxodecanoyl-CoA + NADH + H+ (R04743, EC 1.1.1.35). Catalysed by 3-hydroxyacyl-CoA dehydrogenase: LNP04_02405.
3-Oxodecanoyl-CoA <=> Octanoyl-CoA + Acetyl-CoA. Octanoyl-CoA + Acetyl-CoA <=> CoA + 3-Oxodecanoyl-CoA (R03778, EC 2.3.1.16). Catalysed by acetyl-CoA acyltransferase: LNP04_02415.
(S)-3-Hydroxyoctanoyl-CoA <=> 3-Oxooctanoyl-CoA. (S)-3-Hydroxyoctanoyl-CoA + NAD+ <=> 3-Oxooctanoyl-CoA + NADH + H+ (R04745, EC 1.1.1.35). Catalysed by 3-hydroxyacyl-CoA dehydrogenase: LNP04_02405.
3-Oxooctanoyl-CoA <=> Hexanoyl-CoA + Acetyl-CoA. Hexanoyl-CoA + Acetyl-CoA <=> CoA + 3-Oxooctanoyl-CoA (R04747, EC 2.3.1.16). Catalysed by acetyl-CoA acyltransferase: LNP04_02415.
(S)-Hydroxyhexanoyl-CoA <=> 3-Oxohexanoyl-CoA. (S)-Hydroxyhexanoyl-CoA + NAD+ <=> 3-Oxohexanoyl-CoA + NADH + H+ (R04748, EC 1.1.1.35). Catalysed by 3-hydroxyacyl-CoA dehydrogenase: LNP04_02405.
3-Oxohexanoyl-CoA <=> Butanoyl-CoA + Acetyl-CoA. Acetyl-CoA + Butanoyl-CoA <=> CoA + 3-Oxohexanoyl-CoA (R01177, EC 2.3.1.16, 2.3.1.9). Catalysed by acetyl-CoA C-acetyltransferase: LNP04_03015; acetyl-CoA acyltransferase: LNP04_02415.
Crotonoyl-CoA <=> (S)-3-Hydroxybutanoyl-CoA. (S)-3-Hydroxybutanoyl-CoA <=> Crotonoyl-CoA + H2O (R03026, EC 4.2.1.150). Catalysed by short-chain-enoyl-CoA hydratase: LNP04_09760.
(S)-3-Hydroxybutanoyl-CoA <=> Acetoacetyl-CoA. (S)-3-Hydroxybutanoyl-CoA + NAD+ <=> Acetoacetyl-CoA + NADH + H+ (R01975, EC 1.1.1.35). Catalysed by 3-hydroxyacyl-CoA dehydrogenase: LNP04_02405.
2-Hydroxymuconate <=> gamma-Oxalocrotonate (R03966, EC 5.3.2.6). Catalysed by 4-oxalocrotonate tautomerase: LNP04_04060.
2-Hydroxy-5-methyl-cis,cis-muconate <=> 2-Oxo-5-methyl-cis-muconate (R05389, EC 5.3.2.6). Catalysed by 4-oxalocrotonate tautomerase: LNP04_04060.
3-Oxo-OPC8-CoA <=> OPC6-CoA. OPC6-CoA + Acetyl-CoA <=> CoA + 3-Oxo-OPC8-CoA (R07891, EC 2.3.1.16). Catalysed by acetyl-CoA acyltransferase: LNP04_02415.
3-Oxo-OPC6-CoA <=> OPC4-CoA. OPC4-CoA + Acetyl-CoA <=> CoA + 3-Oxo-OPC6-CoA (R07895, EC 2.3.1.16). Catalysed by acetyl-CoA acyltransferase: LNP04_02415.
3-Oxo-OPC4-CoA <=> (+)-7-Isojasmonic acid CoA. (+)-7-Isojasmonic acid CoA + Acetyl-CoA <=> CoA + 3-Oxo-OPC4-CoA (R07899, EC 2.3.1.16). Catalysed by acetyl-CoA acyltransferase: LNP04_02415.
(2S)-Ethylmalonyl-CoA <=> (2R)-Ethylmalonyl-CoA (R09979, EC 5.1.99.1). Catalysed by methylmalonyl-CoA/ethylmalonyl-CoA epimerase: mce.
2-Oxoglutarate <=> L-Glutamate. L-Glutamate + NADP+ + H2O <=> 2-Oxoglutarate + Ammonia + NADPH + H+ (R00248, EC 1.4.1.4). Catalysed by glutamate dehydrogenase (NADP+): gdhA (LNP04_11890).
D-Erythrose 4-phosphate + Glycerone phosphate <=> Sedoheptulose 1,7-bisphosphate. Sedoheptulose 1,7-bisphosphate <=> Glycerone phosphate + D-Erythrose 4-phosphate (R01829, EC 4.1.2.13). Catalysed by fructose-bisphosphate aldolase, class II: fbaA.
5'-Methylthioadenosine <=> 5-Methylthio-D-ribose. 5'-Methylthioadenosine + H2O <=> Adenine + 5-Methylthio-D-ribose (R01401, EC 3.2.2.9). Catalysed by adenosylhomocysteine nucleosidase: LNP04_01995.
(S)-3-Methyl-2-oxopentanoic acid <=> L-Isoleucine. L-Isoleucine + 2-Oxoglutarate <=> (S)-3-Methyl-2-oxopentanoic acid + L-Glutamate (R02199, EC 2.6.1.42). Catalysed by branched-chain amino acid aminotransferase: LNP04_01360.
5-Oxopentanoate <=> Glutarate. 5-Oxopentanoate + NAD+ + H2O <=> Glutarate + NADH + H+ (R02401, EC 1.2.1.20). Catalysed by succinate-semialdehyde dehydrogenase / glutarate-semialdehyde dehydrogenase: LNP04_08530.
Glutaryl-CoA <=> Crotonoyl-CoA. Glutaryl-CoA + Electron-transferring flavoprotein <=> Crotonoyl-CoA + Reduced electron-transferring flavoprotein + CO2 (R02488, EC 1.3.8.6). Catalysed by glutaryl-CoA dehydrogenase: LNP04_01515, LNP04_10030.
L-2-Aminoadipate 6-semialdehyde <=> L-2-Aminoadipate (R13037). Catalysed by L-aminoadipate-semialdehyde dehydrogenase: LNP04_02270.
Hydroxypyruvate <=> D-Glycerate. D-Glycerate + NAD+ <=> Hydroxypyruvate + NADH + H+ (R01388, EC 1.1.1.26). Catalysed by glyoxylate reductase: LNP04_04450.
Uridine <=> alpha-D-Ribose 1-phosphate. Uridine + Orthophosphate <=> Uracil + alpha-D-Ribose 1-phosphate (R01876, EC 2.4.2.3). Catalysed by uridine phosphorylase: LNP04_01795.
4-Amino-5-hydroxymethyl-2-methylpyrimidine diphosphate + 2-(2-Carboxy-4-methylthiazol-5-yl)ethyl phosphate <=> Thiamin monophosphate. 4-Amino-5-hydroxymethyl-2-methylpyrimidine diphosphate + 2-(2-Carboxy-4-methylthiazol-5-yl)ethyl phosphate <=> Thiamin monophosphate + Diphosphate + CO2 (R10712, EC 2.5.1.3). Catalysed by thiamine-phosphate pyrophosphorylase: LNP04_07595.
Thiamin monophosphate <=> Thiamin diphosphate. ATP + Thiamin monophosphate <=> ADP + Thiamin diphosphate (R00617, EC 2.7.4.16). Catalysed by thiamine-monophosphate kinase: thiL (LNP04_11705).
2-Methoxy-6-all-trans-polyprenyl-1,4-benzoquinol <=> 5-Methoxy-2-methyl-3-(all-trans-polyprenyl)benzene-1,4-diol. S-Adenosyl-L-methionine + 2-Methoxy-6-all-trans-polyprenyl-1,4-benzoquinol <=> S-Adenosyl-L-homocysteine + 5-Methoxy-2-methyl-3-(all-trans-polyprenyl)benzene-1,4-diol (R09737, EC 2.1.1.201). Catalysed by demethylmenaquinone methyltransferase / 2-methoxy-6-polyprenyl-1,4-benzoquinol methylase: ubiE.
D-Xylulose <=> D-Xylulose 5-phosphate. ATP + D-Xylulose <=> ADP + D-Xylulose 5-phosphate (R01639, EC 2.7.1.17). Catalysed by xylulokinase: LNP04_00800.
Cob(II)yrinate a,c diamide <=> Adenosyl cobyrinate a,c diamide. 2 ATP + 2 Cob(II)yrinate a,c diamide + [Reduced NADPH---hemoprotein reductase] <=> 2 Triphosphate + 2 Adenosyl cobyrinate a,c diamide + [Oxidized NADPH---hemoprotein reductase] (R12184, EC 2.5.1.17). Catalysed by cob(I)alamin adenosyltransferase: LNP04_06110.
2-Hydroxy-6-ketononatrienedioate <=> 2-Hydroxy-2,4-pentadienoate. 2-Hydroxy-6-ketononatrienedioate + H2O <=> 2-Hydroxy-2,4-pentadienoate + Fumarate (R06789, EC 3.7.1.14). Catalysed by 2-hydroxy-6-oxonona-2,4-dienedioate hydrolase: LNP04_10920.
3,4-Dihydroxy-L-phenylalanine <=> 4,5-seco-Dopa. 3,4-Dihydroxy-L-phenylalanine + Oxygen <=> 4,5-seco-Dopa (R08836, EC 1.13.11.-). Catalysed by 4,5-DOPA dioxygenase extradiol: ygiD (LNP04_07820).
Coproporphyrin III <=> Fe-coproporphyrin III. Fe-coproporphyrin III + 2 H+ <=> Coproporphyrin III + Fe2+ (R11329, EC 4.99.1.9). Catalysed by protoporphyrin/coproporphyrin ferrochelatase: hemH.
(Z)-But-2-ene-1,2,3-tricarboxylate <=> (2S,3R)-3-Hydroxybutane-1,2,3-tricarboxylate. (2S,3R)-3-Hydroxybutane-1,2,3-tricarboxylate <=> (Z)-But-2-ene-1,2,3-tricarboxylate + H2O (R04425, EC 4.2.1.99). Catalysed by aconitate hydratase 2 / 2-methylisocitrate dehydratase: LNP04_09820.
L-Leucine <=> 4-Methyl-2-oxopentanoate. L-Leucine + 2-Oxoglutarate <=> 4-Methyl-2-oxopentanoate + L-Glutamate (R01090, EC 2.6.1.42). Catalysed by branched-chain amino acid aminotransferase: LNP04_01360.
4-Methyl-2-oxopentanoate + Thiamin diphosphate <=> 3-Methyl-1-hydroxybutyl-ThPP + CO2 (R07601, EC 1.2.4.4). Catalysed by 2-oxoisovalerate dehydrogenase E1 component: LNP04_18745.
3-Methyl-1-hydroxybutyl-ThPP + Enzyme N6-(lipoyl)lysine <=> [Dihydrolipoyllysine-residue (2-methylpropanoyl)transferase] S-(3-methylbutanoyl)dihydrolipoyllysine + Thiamin diphosphate (R07602, EC 1.2.4.4). Catalysed by 2-oxoisovalerate dehydrogenase E1 component: LNP04_18745.
3-Methylcrotonyl-CoA <=> 3-Methylglutaconyl-CoA. ATP + 3-Methylcrotonyl-CoA + HCO3- <=> ADP + Orthophosphate + 3-Methylglutaconyl-CoA (R04138, EC 6.4.1.4). Catalysed by 3-methylcrotonyl-CoA carboxylase beta subunit: LNP04_07890.
(S)-3-Hydroxy-3-methylglutaryl-CoA <=> Acetoacetate. (S)-3-Hydroxy-3-methylglutaryl-CoA <=> Acetyl-CoA + Acetoacetate (R01360, EC 4.1.3.4). Catalysed by hydroxymethylglutaryl-CoA lyase: LNP04_11725.
Coenzyme M 7-mercaptoheptanoylthreonine-phosphate heterodisulfide <=> Coenzyme B + Coenzyme M. Coenzyme M 7-mercaptoheptanoylthreonine-phosphate heterodisulfide + Dihydromethanophenazine <=> Coenzyme B + Coenzyme M + Methanophenazine (R04540, EC 1.8.98.1). Catalysed by heterodisulfide reductase subunit D: LNP04_09995.
Anthraniloyl-CoA <=> 2-Methylquinolin-4-ol. Anthraniloyl-CoA + 2 Malonyl-CoA <=> 2-Methylquinolin-4-ol + 3 CO2 + 3 CoA (R12049, EC 2.3.1.-). Catalysed by acyl carrier protein: LNP04_08505, LNP04_09595, LNP04_09655.
Indoleglycerol phosphate <=> Indole. Indoleglycerol phosphate <=> Indole + D-Glyceraldehyde 3-phosphate (R02340, EC 4.2.1.20). Catalysed by tryptophan synthase alpha chain: trpA; tryptophan synthase beta chain: trpB.
Acetate <=> Acetyl-CoA. ATP + Acetate + CoA <=> AMP + Diphosphate + Acetyl-CoA (R00235, EC 6.2.1.1). Catalysed by acetyl-CoA synthetase: acs (LNP04_00400).
L-Gulonate <=> L-Gulono-1,4-lactone. L-Gulono-1,4-lactone + H2O <=> L-Gulonate (R02933, EC 3.1.1.17). Catalysed by gluconolactonase: LNP04_17855.
5,10-Methylenetetrahydrofolate <=> 5-Methyltetrahydrofolate. 5-Methyltetrahydrofolate + NAD+ <=> 5,10-Methylenetetrahydrofolate + NADH + H+ (R07168, EC 1.5.1.54). Catalysed by methylenetetrahydrofolate reductase (NADH): metF (LNP04_13805).
2-Oxo-3-hydroxy-4-phosphobutanoate <=> O-Phospho-4-hydroxy-L-threonine. O-Phospho-4-hydroxy-L-threonine + 2-Oxoglutarate <=> 2-Oxo-3-hydroxy-4-phosphobutanoate + L-Glutamate (R05085, EC 2.6.1.52). Catalysed by phosphoserine aminotransferase: serC.
3-Amino-2-oxopropyl phosphate <=> Pyridoxine phosphate. 3-Amino-2-oxopropyl phosphate + 1-Deoxy-D-xylulose 5-phosphate <=> Pyridoxine phosphate + Orthophosphate + 2 H2O (R05838, EC 2.6.99.2). Catalysed by pyridoxine 5-phosphate synthase: LNP04_16275.
Pyridoxine phosphate <=> Pyridoxal phosphate. Pyridoxine phosphate + Oxygen <=> Hydrogen peroxide + Pyridoxal phosphate (R00278, EC 1.4.3.5). Catalysed by pyridoxamine 5'-phosphate oxidase: pdxH (LNP04_15025).
D-Glyceraldehyde 3-phosphate <=> 3-Phospho-D-glycerate. D-Glyceraldehyde 3-phosphate + NADP+ + H2O <=> 3-Phospho-D-glycerate + NADPH + H+ (R01058, EC 1.2.1.9). Catalysed by glyceraldehyde-3-phosphate dehydrogenase (NADP+): LNP04_04365.
Thiamin monophosphate <=> Thiamine. Thiamin monophosphate + H2O <=> Thiamine + Orthophosphate (R02135, EC 3.1.3.1, 3.1.3.100). Catalysed by alkaline phosphatase: LNP04_18235; ribosome biogenesis GTPase / thiamine phosphate phosphatase: rsgA (LNP04_01325).
Thiamine <=> Thiamin diphosphate. ATP + Thiamine <=> AMP + Thiamin diphosphate (R00619, EC 2.7.6.2). Catalysed by thiamine pyrophosphokinase: LNP04_06100.
2-trans,6-trans-Farnesal <=> Farnesoic acid. 2-trans,6-trans-Farnesal + NAD+ + H2O <=> Farnesoic acid + NADH + H+ (R08146, EC 1.2.1.3). Catalysed by aldehyde dehydrogenase (NAD+): LNP04_03220, LNP04_05540.
Carbamoyl phosphate <=> N-Carbamoyl-L-aspartate. Carbamoyl phosphate + L-Aspartate <=> Orthophosphate + N-Carbamoyl-L-aspartate (R01397, EC 2.1.3.2). Catalysed by aspartate carbamoyltransferase catalytic subunit: LNP04_00495.
N-Carbamoyl-L-aspartate <=> (S)-Dihydroorotate. (S)-Dihydroorotate + H2O <=> N-Carbamoyl-L-aspartate (R01993, EC 3.5.2.3). Catalysed by dihydroorotase: LNP04_13960.
(S)-Dihydroorotate <=> Orotate. (S)-Dihydroorotate + Quinone <=> Orotate + Hydroquinone (R01868, EC 1.3.5.2). Catalysed by dihydroorotate dehydrogenase: LNP04_12385.
Orotate + 5-Phospho-alpha-D-ribose 1-diphosphate <=> Orotidine 5'-phosphate. Orotidine 5'-phosphate + Diphosphate <=> Orotate + 5-Phospho-alpha-D-ribose 1-diphosphate (R01870, EC 2.4.2.10). Catalysed by uridine monophosphate synthetase: pyrF (LNP04_07560).
Orotidine 5'-phosphate <=> UMP. Orotidine 5'-phosphate <=> UMP + CO2 (R00965, EC 4.1.1.23). Catalysed by uridine monophosphate synthetase: pyrF.
(Gal)1 (GlcNAc)2 (S)1 <=> (Gal)1 (GlcNAc)1 (S)1. G13074 + H2O <=> G01391 + N-Acetyl-D-glucosamine (R07809, EC 3.2.1.52). Catalysed by hexosaminidase: LNP04_18975.
(Gal)1 (GlcNAc)2 (S)2 <=> (Gal)1 (GlcNAc)1 (S)1. G13073 + H2O <=> G01391 + N-Acetyl-D-glucosamine 6-sulfate (R07810, EC 3.2.1.52). Catalysed by hexosaminidase: LNP04_18975.
S-Adenosyl-L-homocysteine <=> S-Ribosyl-L-homocysteine. S-Adenosyl-L-homocysteine + H2O <=> S-Ribosyl-L-homocysteine + Adenine (R00194, EC 3.2.2.9). Catalysed by adenosylhomocysteine nucleosidase: LNP04_01995.
L-Cystathionine <=> L-Cysteine. L-Cystathionine + H2O <=> L-Cysteine + Ammonia + 2-Oxobutanoate (R01001, EC 4.4.1.1). Catalysed by cystathionine gamma-lyase: LNP04_05850.
7,8-Dihydroneopterin 3'-triphosphate <=> 6-Pyruvoyltetrahydropterin. 7,8-Dihydroneopterin 3'-triphosphate <=> 6-Pyruvoyltetrahydropterin + Triphosphate (R04286, EC 4.2.3.12). Catalysed by 6-pyruvoyltetrahydropterin/6-carboxytetrahydropterin synthase: LNP04_14855.
L-Serine <=> O-Acetyl-L-serine. L-Serine + Acetyl-CoA <=> O-Acetyl-L-serine + CoA (R00586, EC 2.3.1.30). Catalysed by serine O-acetyltransferase: LNP04_12770.
(2R)-3-Sulfolactate <=> 3-Sulfopyruvate. (2R)-3-Sulfolactate + NAD+ <=> 3-Sulfopyruvate + NADH + H+ (R07136, EC 1.1.1.37). Catalysed by malate dehydrogenase: LNP04_05945.
N-Acetylornithine <=> L-Ornithine. N-Acetylornithine + H2O <=> Acetate + L-Ornithine (R00669, EC 3.5.1.16). Catalysed by acetylornithine deacetylase: LNP04_00480.
L-Ribulose 5-phosphate <=> D-Xylulose 5-phosphate (R05850, EC 5.1.3.4). Catalysed by L-ribulose-5-phosphate 4-epimerase: LNP04_00895.
L-Serine <=> Pyruvate. L-Serine <=> Pyruvate + Ammonia (R00220, EC 4.3.1.17). Catalysed by L-serine dehydratase: LNP04_18450.
3-Aminopropanal <=> beta-Alanine. 3-Aminopropanal + NAD+ + H2O <=> beta-Alanine + NADH + H+ (R00904, EC 1.2.1.3). Catalysed by aldehyde dehydrogenase (NAD+): LNP04_03220, LNP04_05540.
8-Amino-7-(carboxyamino)nonanoate <=> Dethiobiotin. 8-Amino-7-(carboxyamino)nonanoate + ATP <=> Dethiobiotin + ADP + Orthophosphate (R12934, EC 6.3.3.3). Catalysed by dethiobiotin synthetase: bioD.
L-Glutamate + L-Cysteine <=> gamma-L-Glutamyl-L-cysteine. ATP + L-Glutamate + L-Cysteine <=> ADP + Orthophosphate + gamma-L-Glutamyl-L-cysteine (R00894, EC 6.3.2.2). Catalysed by glutamate---cysteine ligase / carboxylate-amine ligase: LNP04_03305.
L-Histidine <=> Hercynine. L-Histidine + 3 S-Adenosyl-L-methionine + H+ <=> Hercynine + 3 S-Adenosyl-L-homocysteine (R01169, EC 2.1.1.44). Catalysed by L-histidine Nalpha-methyltransferase: LNP04_04915.
UDP-2-acetamido-2-deoxy-alpha-D-ribo-hex-3-uluronate <=> UDP-2-acetamido-3-amino-2,3-dideoxy-alpha-D-glucuronate. UDP-2-acetamido-2-deoxy-alpha-D-ribo-hex-3-uluronate + L-Glutamate <=> UDP-2-acetamido-3-amino-2,3-dideoxy-alpha-D-glucuronate + 2-Oxoglutarate (R10141, EC 2.6.1.98). Catalysed by UDP-2-acetamido-2-deoxy-ribo-hexuluronate aminotransferase: LNP04_00210.
Decaprenol phosphate + UDP-N-acetyl-D-glucosamine <=> GlcNAc-pyrophosphoryldecaprenol. UDP-N-acetyl-D-glucosamine + Decaprenol phosphate <=> UMP + GlcNAc-pyrophosphoryldecaprenol (R12075, EC 2.7.8.35). Catalysed by UDP-GlcNAc:undecaprenyl-phosphate/decaprenyl-phosphate GlcNAc-1-phosphate transferase: LNP04_09395.
L-Arginine <=> Agmatine. L-Arginine <=> Agmatine + CO2 (R00566, EC 4.1.1.19). Catalysed by arginine decarboxylase: LNP04_06095.
N4-Acetylaminobutanal <=> 4-Acetamidobutanoate. N4-Acetylaminobutanal + NAD+ + H2O <=> 4-Acetamidobutanoate + NADH + H+ (R05050, EC 1.2.1.3). Catalysed by aldehyde dehydrogenase (NAD+): LNP04_03220, LNP04_05540.
(S)-Malate <=> Pyruvate + CO2. (S)-Malate + NADP+ <=> Pyruvate + CO2 + NADPH + H+ (R00216, EC 1.1.1.40). Catalysed by malate dehydrogenase (oxaloacetate-decarboxylating)(NADP+): LNP04_14375.
Sulfate <=> Adenylyl sulfate. ATP + Sulfate <=> Diphosphate + Adenylyl sulfate (R00529, EC 2.7.7.4). Catalysed by sulfate adenylyltransferase subunit 1: LNP04_19095; sulfate adenylyltransferase subunit 2: cysD (LNP04_19090).
3'-Phosphoadenylyl sulfate <=> Sulfite. Thioredoxin + 3'-Phosphoadenylyl sulfate <=> Thioredoxin disulfide + Sulfite + Adenosine 3',5'-bisphosphate (R02021, EC 1.8.4.8). Catalysed by phosphoadenosine phosphosulfate reductase: LNP04_19085.
1-Acyl-sn-glycerol 3-phosphate <=> Phosphatidate. Phosphatidate + CoA <=> 1-Acyl-sn-glycerol 3-phosphate + Acyl-CoA (R02241, EC 2.3.1.51). Catalysed by 1-acyl-sn-glycerol-3-phosphate acyltransferase: LNP04_14355.
2,5-Dioxopentanoate <=> 2-Oxoglutarate. 2,5-Dioxopentanoate + NADP+ + H2O <=> 2-Oxoglutarate + NADPH + H+ (R00264, EC 1.2.1.3). Catalysed by aldehyde dehydrogenase (NAD+): LNP04_03220, LNP04_05540.
4-Amino-5-hydroxymethyl-2-methylpyrimidine diphosphate + 4-Methyl-5-(2-phosphooxyethyl)thiazole <=> Thiamin monophosphate. 4-Amino-5-hydroxymethyl-2-methylpyrimidine diphosphate + 4-Methyl-5-(2-phosphooxyethyl)thiazole <=> Diphosphate + Thiamin monophosphate (R03223, EC 2.5.1.3). Catalysed by thiamine-phosphate pyrophosphorylase: LNP04_07595.
alpha-Carotene <=> Zeinoxanthin. alpha-Carotene + 2 Reduced ferredoxin + H+ + Oxygen <=> Zeinoxanthin + 2 Oxidized ferredoxin + H2O (R07530, EC 1.14.15.24). Catalysed by beta-carotene 3-hydroxylase: LNP04_01270.
Canthaxanthin <=> Phoenicoxanthin. Canthaxanthin + 2 Reduced ferredoxin + H+ + Oxygen <=> Phoenicoxanthin + 2 Oxidized ferredoxin + H2O (R07568, EC 1.14.15.24). Catalysed by beta-carotene 3-hydroxylase: LNP04_01270.
Phoenicoxanthin <=> Astaxanthin. Phoenicoxanthin + 2 Reduced ferredoxin + H+ + Oxygen <=> Astaxanthin + 2 Oxidized ferredoxin + H2O (R07572, EC 1.14.15.24). Catalysed by beta-carotene 3-hydroxylase: LNP04_01270.
dTDP-4-oxo-6-deoxy-D-glucose <=> dTDP-4-amino-4,6-dideoxy-D-galactose. dTDP-4-amino-4,6-dideoxy-D-galactose + 2-Oxoglutarate <=> dTDP-4-oxo-6-deoxy-D-glucose + L-Glutamate (R04438, EC 2.6.1.59). Catalysed by dTDP-4-amino-4,6-dideoxygalactose transaminase: rffA (LNP04_12835).
Prephenate <=> 3-(4-Hydroxyphenyl)pyruvate. Prephenate + NAD+ <=> 3-(4-Hydroxyphenyl)pyruvate + CO2 + NADH + H+ (R01728, EC 1.3.1.12). Catalysed by prephenate dehydrogenase: LNP04_18475.
Succinate semialdehyde <=> Succinate. Succinate semialdehyde + NAD+ + H2O <=> Succinate + NADH + H+ (R00713, EC 1.2.1.16). Catalysed by succinate-semialdehyde dehydrogenase / glutarate-semialdehyde dehydrogenase: LNP04_08530.
Succinate semialdehyde <=> Succinate. Succinate semialdehyde + NADP+ + H2O <=> Succinate + NADPH + H+ (R00714, EC 1.2.1.16, 1.2.1.79). Catalysed by succinate-semialdehyde dehydrogenase / glutarate-semialdehyde dehydrogenase: LNP04_08530.
alpha-D-Glucose 6-phosphate <=> D-Glucose 1-phosphate. D-Glucose 1-phosphate <=> alpha-D-Glucose 6-phosphate (R00959, EC 5.4.2.2). Catalysed by phosphoglucomutase: LNP04_02810.
Pectin <=> Pectate. Pectin + n H2O <=> n Methanol + Pectate (R02362, EC 3.1.1.11). Catalysed by pectinesterase: LNP04_06955, LNP04_06990.
L-Arogenate <=> L-Phenylalanine. L-Arogenate <=> L-Phenylalanine + H2O + CO2 (R00691, EC 4.2.1.51). Catalysed by prephenate dehydratase: pheA.
L-Glutamate 5-semialdehyde <=> L-Glutamate. L-Glutamate 5-semialdehyde + NADP+ + H2O <=> L-Glutamate + NADPH + H+ (R13148, EC 1.2.1.88). Catalysed by 1-pyrroline-5-carboxylate dehydrogenase: pruA (LNP04_17455).
Hexadecanoic acid <=> Palmitoyl-CoA. ATP + Hexadecanoic acid + CoA <=> AMP + Palmitoyl-CoA + Diphosphate (R01280, EC 6.2.1.3). Catalysed by long-chain-fatty-acid---CoA ligase: LNP04_16290, LNP04_18795.
Ubiquinone + NADH + H+ => Ubiquinol + NAD+. Ubiquinone + NADH + H+ + 4 H+ <=> Ubiquinol + NAD+ + 4 H+ (R11945, EC 7.1.1.2). Catalysed by NADH-quinone oxidoreductase subunit A: LNP04_07195; NADH-quinone oxidoreductase subunit B: LNP04_07200; NADH-quinone oxidoreductase subunit C: LNP04_07205; NADH-quinone oxidoreductase subunit D: nuoD (LNP04_07210); NADH-quinone oxidoreductase subunit E: LNP04_07215; NADH-quinone oxidoreductase subunit F: nuoF (LNP04_07220); NADH-quinone oxidoreductase subunit G: LNP04_07230; NADH-quinone oxidoreductase subunit H: nuoH (LNP04_07235); NADH-quinone oxidoreductase subunit I: LNP04_07240; NADH-quinone oxidoreductase subunit J: LNP04_07245; NADH-quinone oxidoreductase subunit K: nuoK (LNP04_07250); NADH-quinone oxidoreductase subunit L: nuoL (LNP04_07255); NADH-quinone oxidoreductase subunit M: LNP04_07260.
D-Ribose 5-phosphate <=> 5-Phospho-alpha-D-ribose 1-diphosphate. ATP + D-Ribose 5-phosphate <=> AMP + 5-Phospho-alpha-D-ribose 1-diphosphate (R01049, EC 2.7.6.1). Catalysed by ribose-phosphate pyrophosphokinase: LNP04_12060.
2-Oxoadipate <=> Glutaryl-CoA. 2-Oxoadipate + CoA + NAD+ <=> Glutaryl-CoA + CO2 + NADH + H+ (R01933, EC 1.2.1.-). Catalysed by dihydrolipoyl dehydrogenase: lpdA; 2-oxoglutarate dehydrogenase E2 component (dihydrolipoamide succinyltransferase): LNP04_03195, odhB.
Malonyl-[acyl-carrier protein] + Hexadecanoyl-[acp] <=> 3-Oxostearoyl-[acp]. Hexadecanoyl-[acp] + Malonyl-[acyl-carrier protein] <=> 3-Oxostearoyl-[acp] + Acyl-carrier protein + CO2 (R07762, EC 2.3.1.179, 2.3.1.41). Catalysed by 3-oxoacyl-[acyl-carrier-protein] synthase I: LNP04_09660; 3-oxoacyl-[acyl-carrier-protein] synthase II: fabF, LNP04_09600.
3-Oxostearoyl-[acp] <=> (3R)-3-Hydroxyoctadecanoyl-[acyl-carrier protein]. 3-Oxostearoyl-[acp] + NADPH + H+ <=> (3R)-3-Hydroxyoctadecanoyl-[acyl-carrier protein] + NADP+ (R07763, EC 1.1.1.100). Catalysed by 3-oxoacyl-[acyl-carrier protein] reductase: fabG, LNP04_11435.
(3R)-3-Hydroxyoctadecanoyl-[acyl-carrier protein] <=> (2E)-Octadecenoyl-[acp]. (3R)-3-Hydroxyoctadecanoyl-[acyl-carrier protein] <=> (2E)-Octadecenoyl-[acp] + H2O (R07764, EC 2.3.1.-, 4.2.1.-). Catalysed by 3-hydroxyacyl-[acyl-carrier-protein] dehydratase: LNP04_09625.
(2E)-Octadecenoyl-[acp] <=> Octadecanoyl-[acyl-carrier protein]. (2E)-Octadecenoyl-[acp] + NADH + H+ <=> Octadecanoyl-[acyl-carrier protein] + NAD+ (R07765, EC 1.3.1.9). Catalysed by enoyl-[acyl-carrier protein] reductase I: LNP04_01570; enoyl-[acyl-carrier protein] reductase II: LNP04_05185.
Links beta-Carotene and Zeaxanthin. beta-Carotene + 4 Reduced ferredoxin + 2 H+ + 2 Oxygen <=> Zeaxanthin + 4 Oxidized ferredoxin + 2 H2O (R09747, EC 1.14.15.24). Catalysed by beta-carotene 3-hydroxylase: LNP04_01270.
Acyl-carrier protein <=> Pantetheine 4'-phosphate. Acyl-carrier protein + H2O <=> Pantetheine 4'-phosphate + Apo-[acyl-carrier protein] (R01623, EC 3.1.4.14). Catalysed by acyl carrier protein phosphodiesterase: LNP04_07950.
Hexadecanoyl-[acp] <=> Hexadecenoyl-[acyl-carrier protein]. Hexadecanoyl-[acp] + 2 Reduced ferredoxin + Oxygen + 2 H+ <=> Hexadecenoyl-[acyl-carrier protein] + 2 Oxidized ferredoxin + 2 H2O (R08161, EC 1.14.19.2). Catalysed by acyl-[acyl-carrier protein] desaturase: LNP04_01830.
Acetoacetyl-CoA <=> Acetoacetate. Succinyl-CoA + Acetoacetate <=> Succinate + Acetoacetyl-CoA (R00410, EC 2.8.3.5). Catalysed by 3-oxoacid CoA-transferase subunit A: LNP04_18955; 3-oxoacid CoA-transferase subunit B: LNP04_18965.
Acetoacetyl-CoA <=> (S)-3-Hydroxybutanoyl-CoA. (S)-3-Hydroxybutanoyl-CoA + NADP+ <=> Acetoacetyl-CoA + NADPH + H+ (R01976, EC 1.1.1.157). Catalysed by 3-hydroxybutyryl-CoA dehydrogenase: LNP04_04490, LNP04_14115.
Propanoyl-CoA <=> 2-Methylacetoacetyl-CoA. Propanoyl-CoA + Acetyl-CoA <=> CoA + 2-Methylacetoacetyl-CoA (R00927, EC 2.3.1.16). Catalysed by acetyl-CoA acyltransferase: LNP04_02415.
L-Glutamate <=> L-Glutamine. L-Glutamine + H2O <=> L-Glutamate + Ammonia (R00256, EC 6.3.5.5). Catalysed by carbamoyl-phosphate synthase large subunit: carB; carbamoyl-phosphate synthase small subunit: LNP04_00500.
2-Oxoglutaramate <=> 2-Oxoglutarate. 2-Oxoglutaramate + H2O <=> 2-Oxoglutarate + Ammonia (R00269, EC 3.5.1.3). Catalysed by omega-amidase: LNP04_10370.
L-Glutamate <=> D-Glutamate (R00260, EC 5.1.1.3). Catalysed by glutamate racemase: murI (LNP04_07670).
L-Glutamate <=> (S)-1-Pyrroline-5-carboxylate. (S)-1-Pyrroline-5-carboxylate + NAD+ + 2 H2O <=> L-Glutamate + NADH + H+ (R00707, EC 1.2.1.88). Catalysed by 1-pyrroline-5-carboxylate dehydrogenase: pruA.
(4R)-4-Hydroxy-2-oxoglutarate <=> L-erythro-4-Hydroxyglutamate. L-erythro-4-Hydroxyglutamate + 2-Oxoglutarate <=> (4R)-4-Hydroxy-2-oxoglutarate + L-Glutamate (R05052, EC 2.6.1.1). Catalysed by aspartate aminotransferase: LNP04_01480, LNP04_02805, LNP04_14775.
